Ubiquinone biosynthesis in Acinetobacter baumannii strain 470.1866
Subsystem of iCN718 strain model 470.1866, a genome-scale metabolic model of Acinetobacter baumannii strain 470.1866. It holds 16 reactions and 8 genes.

1. Isochorismate synthase, EC 5.4.4.2
   Chorismate <-> Isochorismate  (cytosol)
   Genes: ABAYE1104

2. 2 succinyl 6 hydroxy 2 4 cyclohexadiene 1 carboxylate synthase, EC 2.2.1.9, 2.5.1.64, 4.1.1.71
   2-Oxoglutarate + H+ + Isochorismate -> 2-Succinyl-6-hydroxy-2,4-cyclohexadiene-1-carboxylate + CO2 + Pyruvate  (cytosol)

3. O-succinylbenzoate-CoA synthase, EC 4.2.1.113
   2-Succinyl-6-hydroxy-2,4-cyclohexadiene-1-carboxylate -> H2O + O-Succinylbenzoate  (cytosol)

4. O-succinylbenzoate-CoA ligase, EC 6.2.1.26
   ATP C10H12N5O13P3 + CoA + O-Succinylbenzoate -> AMP C10H12N5O7P + Diphosphate + O-Succinylbenzoyl-CoA  (cytosol)

5. Naphthoate synthase, EC 4.1.3.36
   O-Succinylbenzoyl-CoA -> CoA + 1,4-Dihydroxy-2-naphthoate  (cytosol)

6. 1,4-dihydroxy-2-naphthoate octaprenyltransferase
   1,4-Dihydroxy-2-naphthoate + All-trans-Octaprenyl diphosphate -> 2-Demethylmenaquinone 8 + CO2 + H+ + Diphosphate  (cytosol)
   Genes: ABAYE1128

7. S-adenosylmethione:2-demthylmenaquinone methyltransferase (menaquinone 8)
   2-Demethylmenaquinone 8 + S-Adenosyl-L-methionine + H+ -> S-Adenosyl-L-homocysteine + Menaquinol 8  (cytosol)
   Genes: ABAYE3424

8. 2-octaprenyl-6-hydroxyphenol methylase, EC 2.1.1.222
   2-Octaprenyl-6-hydroxyphenol + S-Adenosyl-L-methionine <-> 2-Octaprenyl-6-methoxyphenol + S-Adenosyl-L-homocysteine + H+  (cytosol)
   Genes: ABAYE3834

9. 2-octaprenyl-6-methoxyphenol hydroxylase
   2-Octaprenyl-6-methoxyphenol + 0.5 O2 -> 2-Octaprenyl-6-methoxy-1,4-benzoquinol  (cytosol)
   Genes: ABAYE2678

10. 2-Octaprenyl-6-methoxy-benzoquinol methylase, EC 2.1.1.201
   2-Octaprenyl-6-methoxy-1,4-benzoquinol + S-Adenosyl-L-methionine -> 2-Octaprenyl-3-methyl-6-methoxy- 1,4-benzoquinol + S-Adenosyl-L-homocysteine + H+  (cytosol)
   Genes: ABAYE3424

11. 2-Octaprenyl-3-methyl-6-methoxy-1,4-benzoquinol hydroxylase (anaerobic)
   2-Octaprenyl-3-methyl-6-methoxy- 1,4-benzoquinol + 2 ATP C10H12N5O13P3 + 3 H2O + NAD+ <-> 2-Octaprenyl-3-methyl-5-hydroxy-6-methoxy-1,4-benzoquinol + 2 ADP C10H12N5O10P2 + 3 H+ + NADH + 2 Phosphate  (cytosol)
   Genes: ABAYE1427

12. 3-Dimethylubiquinonol 3-methyltransferase, EC 2.1.1.64
   2-Octaprenyl-3-methyl-5-hydroxy-6-methoxy-1,4-benzoquinol + S-Adenosyl-L-methionine -> S-Adenosyl-L-homocysteine + H+ + Ubiquinol-8  (cytosol)
   Genes: ABAYE3834

13. Chorismate pyruvate lyase, EC 4.1.3.40
   Chorismate <-> 4-Hydroxybenzoate + Pyruvate  (cytosol)
   Genes: ABAYE1127

14. Hydroxybenzoate octaprenyltransferase, EC 2.5.1.39
   4-Hydroxybenzoate + All-trans-Octaprenyl diphosphate -> 3-Octaprenyl-4-hydroxybenzoate + Diphosphate  (cytosol)
   Genes: ABAYE1128

15. 2-Octaprenylphenol hydroxylase
   2-Octaprenylphenol + 0.5 O2 -> 2-Octaprenyl-6-hydroxyphenol  (cytosol)
   Genes: ABAYE3426

16. URFGTT, EC 2.1.1.163, 2.1.1.201
   2-Octaprenyl-6-methoxy-1,4-benzoquinone + S-Adenosyl-L-methionine -> 2-Octaprenyl-3-methyl-6-methoxy-1,4-benzoquinone + S-Adenosyl-L-homocysteine + H+  (cytosol)
   Genes: ABAYE3424